Lactobacillus_brevis_EW_SEED_model (opencobra/COBRA.papers): Pyruvate metabolism
Organism: Levilactobacillus brevis EW
6 reactions and 7 genes.
The model file names no subsystems; reactions are grouped by the subsystem or pathway that their identifiers have in BiGG, VMH, KEGG or MetaCyc, so a group may be only a fragment of its pathway.

1. Lactate ferricytochrome c 2 oxidoreductase (rxn00146_c0), EC 1.1.2.4
   2 Cytochrome c3+ + D-Lactate <=> Pyruvate + 2 H+ + 2 Cytochrome c2+  (cytosol_0)
   Genes: LBLWJ_RS0106665 or LBLWJ_RS0100435

2. Pyruvate:oxygen 2-oxidoreductase (phosphorylating) (rxn00152_c0), EC 1.2.3.3
   O2 + Phosphate + Pyruvate + H+ => CO2 + H2O2 + Acetylphosphate  (cytosol_0)
   Genes: LBLWJ_RS0106080

3. Lactate NAD plus oxidoreductase (rxn00500_c0), EC 1.1.1.28
   NAD + D-Lactate <=> NADH + Pyruvate + H+  (cytosol_0)
   Genes: LBLWJ_RS0106665 or LBLWJ_RS0100435

4. (S)-Lactate:ferricytochrome-c 2-oxidoreductase (rxn00145_c0), EC 1.1.2.3
   2 Cytochrome c3+ + L-Lactate <=> Pyruvate + 2 H+ + 2 Cytochrome c2+  (cytosol_0)
   Genes: LBLWJ_RS0113415 or LBLWJ_RS0104945

5. S malate NAD plus oxidoreductase decarboxylating (rxn00159_c0), EC 1.1.1.38, 1.1.1.39
   NAD + L-Malate => NADH + CO2 + Pyruvate  (cytosol_0)
   Genes: LBLWJ_RS0108530

6. (S)-Malate:NADP+ oxidoreductase(oxaloacetate-decarboxylating) (rxn00161_c0), EC 1.1.1.40
   NADP + L-Malate => NADPH + CO2 + Pyruvate  (cytosol_0)
   Genes: LBLWJ_RS0105620

Genes: LBLWJ_RS0106080, LBLWJ_RS0106665, LBLWJ_RS0100435, LBLWJ_RS0113415, LBLWJ_RS0104945, LBLWJ_RS0108530, LBLWJ_RS0105620